Exchange in Yarrowia lipolytica CLIB122
Subsystem of blankName (bioengtaltech/eciYali5-GEM), a genome-scale metabolic model of Yarrowia lipolytica CLIB122. It holds 151 reactions and 1 gene.

1. raffinose invertase
   raffinose → melibiose + D-fructose  (extracellular)
   Genes: YALI0F05192g

Boundary reactions, extracellular, leaves the system: (1-3)-beta-D-glucan; (R)-lactate; (R)-mevalonate; (S)-lactate; 2-isopropylmalate; carbon dioxide; citrate; L-glycine; L-alanine; L-arabinitol; L-asparagine; L-aspartate; L-glutamate; L-lysine; L-serine; L-threonine; myo-inositol; palmitate; stearate; succinate; urea.

Boundary reactions, extracellular, closed by default: (R)-carnitine; (R)-pantothenate; (R,R)-2,3-butanediol; (S)-malate; 1-(sn-glycero-3-phospho)-1D-myo-inositol; 1-acylglycerophosphocholine; 2'-deoxyadenosine; 2'-deoxyguanosine; 2'-deoxyinosine; 2'-deoxyuridine; 2-oxoglutarate; 4-aminobenzoate; 5-aminolevulinate; 5-formyltetrahydrofolic acid; 7,8-diaminononanoate; 8-amino-7-oxononanoate; 9H-xanthine; acetaldehyde; acetate; adenine; adenosine 3',5'-bismonophosphate; adenosine; allantoate; allantoin; trehalose; alpha-D-glucosamine 6-phosphate; bicarbonate; biotin; choline; cytidine; cytosine; D-arabinose; D-fructose; D-galactose; D-galacturonate; D-glucitol; D-glucose; D-mannose; D-ribose; D-xylose; decanoate; deoxycytidine; dTTP; episterol; ergosterol; ethanol; ethanolamine; fecosterol; FMN; folate; formate; fumarate; gamma-aminobutyrate; glutathione disulfide; glutathione; glycolaldehyde; glyoxylate; guanine; guanosine; hexadecanal; hypoxanthine; inosine; iron; isoamyl acetate; isoamylol; L-arabinose; L-arginine; L-cysteine; L-glucitol; L-glutamine; L-histidine; L-homoserine; L-isoleucine; L-leucine; L-methionine; L-phenylalanine; L-proline; L-sorbose; L-tryptophan; L-tyrosine; L-valine; lanosterol; laurate; maltose; nicotinate; NMN; octanoate; ornithine; oxaloacetate; palmitoleate; pectin; potassium_K.H; putrescine; pyridoxine; pyruvate; riboflavin; S-adenosyl-L-methionine; S-methyl-L-methionine; sn-glycero-3-phosphocholine; sodium_Na.H; spermidine; spermine; sucrose; sulphite; taurine; TDP; thiamine; TMP; thymidine; uracil; uridine; xanthosine; xylitol; zymosterol; 14-demethyllanosterol; ergosta-5,7,22,24(28)-tetraen-3beta-ol; butyrate; hexanoate; oleate; myristate; raffinose; melibiose.

Boundary reactions, extracellular, both ways: ammonium; glycerol; H+_p+1; oxygen; phosphate; sulphate; H2O.